2702.148 (emmamglass/bacterialvaginosis_interactions): D-Glutamine and D-glutamate metabolism
Organism: Gardnerella vaginalis
3 reactions and 4 genes.
The model file names no subsystems; reactions are grouped by the subsystem or pathway that their identifiers have in BiGG, VMH, KEGG or MetaCyc, so a group may be only a fragment of its pathway.
Identifiers like gva:HMPREF0424_1100 are KEGG genes, often of other species, which seem to stand in for this genome's matching genes.

- UDP-MurNAc + ATP + L-Alanine => UDP-N-acetylmuramoyl-L-alanine + ADP + Phosphate + H+ in the cytosol. UDP-N-acetylmuramate:L-alanine ligase (ADP-forming) (EC 6.3.2.8), encoded by gva:HMPREF0424_1100.
- D-Glutamate + UDP-N-acetylmuramoyl-L-alanine + ATP => UDP-N-acetylmuramoyl-L-alanyl-D-glutamate + ADP + Phosphate + H+ in the cytosol. UDP-N-acetylmuramoyl-L-alanine:D-glutamate ligase(ADP-forming) (EC 6.3.2.9), encoded by rbh:B4966_12625 or gva:HMPREF0424_1103.
- L-Glutamate <=> D-Glutamate in the cytosol. Glutamate Racemase (EC 5.1.1.3), encoded by gva:HMPREF0424_0440.

Genes: gva:HMPREF0424_1100, rbh:B4966_12625, gva:HMPREF0424_1103, gva:HMPREF0424_0440